ModelinRefCondition_ncam (SystemsBioinformatics/cbmpy): Valine, leucine, and isoleucine metabolism
Organism: an organism or community that the file does not name
14 reactions.
The model file names no subsystems; reactions are grouped by the subsystem or pathway that their identifiers have in BiGG, VMH, KEGG or MetaCyc, so a group may be only a fragment of its pathway.

1. 3-isopropylmalate dehydrogenase reversible, EC 1.1.1.85
   NAD+ + 3-Carboxy-2-hydroxy-4-methylpentanoate -> H+ + NADH + 3-Carboxy-4-methyl-2-oxopentanoate  (cytosol)

2. 2-Oxo-4-methyl-3-carboxypentanoate decarboxylation, EC 1.1.1.85
   H+ + 3-Carboxy-4-methyl-2-oxopentanoate -> CO2 + 4-Methyl-2-oxopentanoate  (cytosol)

3. leucine transaminase (irreversible), EC 2.6.1.42, 2.6.1.6, 2.6.1.67
   L-Glutamate + 4-Methyl-2-oxopentanoate -> 2-Oxoglutarate + L-Leucine  (cytosol)

4. valine transaminase, EC 2.6.1.42, 2.6.1.6
   2-Oxoglutarate + L-Valine <-> L-Glutamate + 3-Methyl-2-oxobutanoate  (cytosol)

5. 2-isopropylmalate synthase, EC 2.3.3.13
   H2O + Acetyl-CoA + 3-Methyl-2-oxobutanoate -> H+ + CoA + 3-Carboxy-3-hydroxy-4-methylpentanoate  (cytosol)

6. 2-isopropylmalate hydratase, EC 4.2.1.33
   H2O + 2-Isopropylmaleate <-> 3-Carboxy-3-hydroxy-4-methylpentanoate  (cytosol)

7. leucine transaminase, EC 2.6.1.42, 2.6.1.6, 2.6.1.67
   2-Oxoglutarate + L-Leucine <-> L-Glutamate + 4-Methyl-2-oxopentanoate  (cytosol)

8. isoleucine transaminase, EC 2.6.1.42
   2-Oxoglutarate + L-Isoleucine <-> L-Glutamate + (S)-3-Methyl-2-oxopentanoate  (cytosol)

9. Dihydroxy-acid dehydratase (2,3-dihydroxy-3-methylpentanoate), EC 4.2.1.9
   (R)-2,3-Dihydroxy-3-methylpentanoate -> H2O + (S)-3-Methyl-2-oxopentanoate  (cytosol)

10. acetolactate synthase, EC 2.2.1.6
   H+ + 2 Pyruvate -> CO2 + (S)-2-Acetolactate  (cytosol)

11. L-threonine deaminase, EC 4.3.1.19
   L-Threonine -> Ammonium + 2-Oxobutanoate  (cytosol)

12. 2-aceto-2-hydroxybutanoate synthase, EC 2.2.1.6
   H+ + Pyruvate + 2-Oxobutanoate -> CO2 + (S)-2-Aceto-2-hydroxybutanoate  (cytosol)

13. 3-isopropylmalate dehydratase, EC 4.2.1.33
   3-Carboxy-2-hydroxy-4-methylpentanoate <-> H2O + 2-Isopropylmaleate  (cytosol)

14. dihydroxy-acid dehydratase (2,3-dihydroxy-3-methylbutanoate), EC 4.2.1.9
   (R)-2,3-Dihydroxy-3-methylbutanoate -> H2O + 3-Methyl-2-oxobutanoate  (cytosol)